A KEGG organism pathway
Organism: Bradyrhizobium japonicum USDA 6 (Prokaryotes > Bacteria > Alphaproteobacteria > Bradyrhizobium)
Projected from a reference pathway through KEGG orthologs, so not all of it need apply to this organism.
Only part of this genome's gene assignments is listed here.

Reaction sequence 1 (genes listed for only part of it):
Step 1: D-Fructose 6-phosphate => D-Glucosamine 6-phosphate. L-Glutamine + D-Fructose 6-phosphate <=> L-Glutamate + D-Glucosamine 6-phosphate (R00768, EC 2.6.1.16). Catalysed by glutamine---fructose-6-phosphate transaminase (isomerizing): BJ6T_50800, BJ6T_63220, nodM (BJ6T_81950).
Step 2: D-Glucosamine 6-phosphate <=> alpha-D-Glucosamine 1-phosphate. Reaction R02060.
Step 3: alpha-D-Glucosamine 1-phosphate => N-Acetyl-alpha-D-glucosamine 1-phosphate. Acetyl-CoA + alpha-D-Glucosamine 1-phosphate <=> CoA + N-Acetyl-alpha-D-glucosamine 1-phosphate (R05332, EC 2.3.1.157). Catalysed by bifunctional UDP-N-acetylglucosamine pyrophosphorylase / glucosamine-1-phosphate N-acetyltransferase: BJ6T_50780.
Step 4: N-Acetyl-alpha-D-glucosamine 1-phosphate => UDP-N-acetyl-alpha-D-glucosamine. UTP + N-Acetyl-alpha-D-glucosamine 1-phosphate <=> Diphosphate + UDP-N-acetyl-alpha-D-glucosamine (R00416, EC 2.7.7.23). Catalysed by bifunctional UDP-N-acetylglucosamine pyrophosphorylase / glucosamine-1-phosphate N-acetyltransferase: BJ6T_50780.
Step 5: UDP-N-acetyl-alpha-D-glucosamine => UDP-N-acetyl-3-(1-carboxyvinyl)-D-glucosamine. Reaction R00660.
Step 6: UDP-N-acetyl-3-(1-carboxyvinyl)-D-glucosamine => UDP-N-acetylmuramate. UDP-N-acetylmuramate + NAD+ <=> UDP-N-acetyl-3-(1-carboxyvinyl)-D-glucosamine + NADH + H+ (R03191, EC 1.3.1.98). Catalysed by UDP-N-acetylmuramate dehydrogenase: murB (BJ6T_28270). Alternatively: UDP-N-acetylmuramate + NADP+ <=> UDP-N-acetyl-3-(1-carboxyvinyl)-D-glucosamine + NADPH + H+ (R03192, EC 1.3.1.98). Catalysed by UDP-N-acetylmuramate dehydrogenase: murB.

Reaction sequence 2:
Step 1: alpha-D-Glucose => alpha-D-Glucose 6-phosphate. ATP + alpha-D-Glucose <=> ADP + alpha-D-Glucose 6-phosphate (R01786, EC 2.7.1.2). Catalysed by glucokinase: BJ6T_51340.
Step 2: alpha-D-Glucose 6-phosphate <=> D-Glucose 1-phosphate. D-Glucose 1-phosphate <=> alpha-D-Glucose 6-phosphate (R00959, EC 5.4.2.2). Catalysed by phosphoglucomutase: BJ6T_74470; phosphomannomutase / phosphoglucomutase: BJ6T_11890.
Step 3: D-Glucose 1-phosphate <=> UDP-glucose. UTP + D-Glucose 1-phosphate <=> Diphosphate + UDP-glucose (R00289, EC 2.7.7.9). Catalysed by UTP--glucose-1-phosphate uridylyltransferase: BJ6T_83460.

Reaction sequence 3:
Step 1: D-Fructose 6-phosphate <=> D-Mannose 6-phosphate. D-Mannose 6-phosphate <=> D-Fructose 6-phosphate (R00772, EC 5.3.1.8). Catalysed by mannose-1-phosphate guanylyltransferase / mannose-6-phosphate isomerase: BJ6T_37870.
Step 2: D-Mannose 6-phosphate <=> D-Mannose 1-phosphate (R01818, EC 5.4.2.8). Catalysed by phosphomannomutase / phosphoglucomutase: BJ6T_11890.
Step 3: D-Mannose 1-phosphate <=> GDP-mannose. GTP + D-Mannose 1-phosphate <=> Diphosphate + GDP-mannose (R00885, EC 2.7.7.13). Catalysed by mannose-1-phosphate guanylyltransferase / mannose-6-phosphate isomerase: BJ6T_37870.

Reaction sequence 4 (genes listed for only part of it):
Step 1: 1,6-Anhydro-N-acetyl-beta-muramate => N-Acetylmuramic acid 6-phosphate. Reaction R12755.
Step 2: N-Acetylmuramic acid 6-phosphate => N-Acetylmuramate. Reaction R11785.
Step 3: N-Acetylmuramate => N-Acetylmuramic acid alpha-1-phosphate. N-Acetylmuramate + ATP <=> N-Acetylmuramic acid alpha-1-phosphate + ADP (R11024, EC 2.7.1.221). Catalysed by N-acetylmuramate 1-kinase: BJ6T_07520.
Step 4: N-Acetylmuramic acid alpha-1-phosphate => UDP-N-acetylmuramate. N-Acetylmuramic acid alpha-1-phosphate + UTP <=> UDP-N-acetylmuramate + Diphosphate (R11025, EC 2.7.7.99). Catalysed by N-acetyl-alpha-D-muramate 1-phosphate uridylyltransferase: BJ6T_07500.

Further reactions:
UDP-glucuronate <=> UDP-D-galacturonate (R01385, EC 5.1.3.6). Catalysed by UDP-glucuronate 4-epimerase: BJ6T_37860, noeL (BJ6T_74550).
N-Acetyl-D-glucosamine 6-phosphate => D-Glucosamine 6-phosphate. N-Acetyl-D-glucosamine 6-phosphate + H2O <=> D-Glucosamine 6-phosphate + Acetate (R02059, EC 3.5.1.25). Catalysed by N-acetylglucosamine-6-phosphate deacetylase: BJ6T_32930.
N-Acetyl-D-glucosamine => N-Acetyl-alpha-D-glucosamine 1-phosphate. N-Acetyl-D-glucosamine + ATP <=> N-Acetyl-alpha-D-glucosamine 1-phosphate + ADP (R08968, EC 2.7.1.162, 2.7.1.-). Catalysed by N-acetylmuramate 1-kinase: BJ6T_07520.
alpha-D-Glucose 6-phosphate <=> beta-D-Fructose 6-phosphate (R02740, EC 5.3.1.9). Catalysed by transaldolase / glucose-6-phosphate isomerase: BJ6T_26620.
alpha-D-Glucose 6-phosphate <=> D-Fructose 6-phosphate (R13199, EC 5.3.1.9). Catalysed by transaldolase / glucose-6-phosphate isomerase: BJ6T_26620.
D-Glucose 1-phosphate <=> ADP-glucose. ATP + D-Glucose 1-phosphate <=> Diphosphate + ADP-glucose (R00948, EC 2.7.7.27). Catalysed by glucose-1-phosphate adenylyltransferase: BJ6T_29840.
D-Mannose => D-Mannose 6-phosphate. Protein N(pi)-phospho-L-histidine + D-Mannose <=> Protein histidine + D-Mannose 6-phosphate (R02630, EC 2.7.1.191). Catalysed by mannose PTS system EIIA component: BJ6T_87290.
D-Fructose => D-Fructose 6-phosphate. ATP + D-Fructose <=> ADP + D-Fructose 6-phosphate (R00760, EC 2.7.1.4). Catalysed by fructokinase: BJ6T_65250.

The pathway described above: Amino sugar and nucleotide sugar metabolism - Bradyrhizobium japonicum USDA 6
KEGG pathway bju00520
Class: Metabolism > Glycan biosynthesis and metabolism

Modules complete in this genome:
UDP-Glc biosynthesis, Glc => UDP-Glc (M00549)
UDP-GlcNAc biosynthesis, prokaryotes, Fru-6P => UDP-GlcNAc (M00909)
UDP-MurNAc biosynthesis, Fru-6P => UDP-MurNAc (M00995)
UDP-GlcA/GalA biosynthesis, UDP-Glc => UDP-GlcA => UDP-GalA (M00999)
GDP-Man biosynthesis, Fru-6P => GDP-Man (M01000)
